Folate metabolism in Helicobacter pylori NQ392
Subsystem of AGORA2 Helicobacter pylori NQ392, a genome-scale metabolic model of Helicobacter pylori NQ392, version 2.01. It holds 23 reactions and 19 genes.
Reactions are grouped by the subsystem they have in other AGORA2 strains.

1. 4-amino-4-deoxychorismate synthase, EC 2.6.1.85
   chorismate + L-glutamine => 4-amino-4-deoxychorismate + L-glutamate  (cytoplasm)
   Genes: HPNQ392_RS07500 or HPNQ392_RS07500 or HPNQ392_RS06030

2. 4-aminobenzoate synthase, EC 4.1.3.38
   4-amino-4-deoxychorismate => 4-Aminobenzoate + H+ + Pyruvate  (cytoplasm)
   Genes: HPNQ392_RS06030 or WP_000208848.1

3. dihydropteroate synthase, EC 2.5.1.15
   2-Amino-4-hydroxy-6-hydroxymethyl-7,8-dihydropteridine + 4-Aminobenzoate => Dihydropteroate + H2O  (cytoplasm)
   Genes: HPNQ392_RS00415 or WP_000636046.1 or WP_000570874.1

4. dihydrofolate synthase, EC 6.3.2.12
   ATP + Dihydropteroate + L-glutamate => ADP + 7,8-Dihydrofolate + H+ + phosphate  (cytoplasm)
   Genes: HPNQ392_RS01860 and HPNQ392_RS01860

5. dihydrofolate reductase, EC 1.5.1.3
   7,8-Dihydrofolate + NADP+ <=> Folate + NADPH  (cytoplasm)
   Genes: HPNQ392_RS00415

6. Dihydrofolate Reductase, EC 1.5.1.3
   7,8-Dihydrofolate + H+ + NADPH <=> NADP+ + 5,6,7,8-Tetrahydrofolate  (cytoplasm)
   Genes: HPNQ392_RS00415

7. 5-Formyltetrahydrofolate:L-glutamate N-formiminotransferase
   5-formyltetrahydrofolate(2-) + L-glutamate <=> H+ + N-Formyl-L-glutamate + 5,6,7,8-Tetrahydrofolate  (cytoplasm)
   Genes: WP_001223532.1 or HPNQ392_RS00150

8. TetrahydrofolateL-glutamate gamma-ligase (ADP-forming), EC 6.3.2.17
   ATP + L-glutamate + 5,6,7,8-Tetrahydrofolate => ADP + H+ + phosphate + Tetrahydrofolyl-[Glu](2)  (cytoplasm)
   Genes: HPNQ392_RS01860 and HPNQ392_RS01860

9. Glutamate formiminotransferase (EC 2.1.2.5) @ Glutamate formyltransferase
   5-Formiminotetrahydrofolate + L-glutamate <=> N-Formimidoyl-L-glutamate + H+ + 5,6,7,8-Tetrahydrofolate  (cytoplasm)
   Genes: WP_001223532.1 or HPNQ392_RS00150

10. dihydropteroate synthase, EC 2.5.1.15
   2-Amino-4-hydroxy-6-hydroxymethyl-7,8-dihydropteridine diphosphate + 4-Aminobenzoate => Dihydropteroate + Diphosphate  (cytoplasm)
   Genes: HPNQ392_RS00415 or WP_000636046.1 or WP_000570874.1

11. Folylpolyglutamate Synthetase (10Fthf), EC 6.3.2.17
   10-Formyltetrahydrofolate + ATP + 4 L-glutamate => 10-formyltetrahydrofolate-[Glu](5) + ADP + 3 H2O + H+ + phosphate  (cytoplasm)
   Genes: HPNQ392_RS01860 and HPNQ392_RS01860

12. Meso-diaminopimelate D-dehydrogenase, EC 1.4.1.16
   meso-2,6-Diaminoheptanedioate + H2O + NADP+ <=> H+ + L-2-Amino-6-oxopimelate + NADPH + Ammonium  (cytoplasm)
   Genes: WP_000275100.1

13. dihydroneopterin aldolase, EC 4.1.2.25
   Dihydroneopterin => 2-Amino-4-hydroxy-6-hydroxymethyl-7,8-dihydropteridine + glycolaldehyde  (cytoplasm)
   Genes: HPNQ392_RS04015 or HPNQ392_RS07870

14. 2-amino-4-hydroxy-6-hydroxymethyldihydropteridine diphosphokinase, EC 2.7.6.3
   2-Amino-4-hydroxy-6-hydroxymethyl-7,8-dihydropteridine + ATP => 2-Amino-4-hydroxy-6-hydroxymethyl-7,8-dihydropteridine diphosphate + AMP + H+  (cytoplasm)
   Genes: HPNQ392_RS04705

15. 5-Formethyltetrahydrofolate Cyclo-Ligase, EC 6.3.3.2
   5-formyltetrahydrofolate(2-) + ATP => ADP + 5,10-Methenyltetrahydrofolate + phosphate  (cytoplasm)
   Genes: HPNQ392_RS05625 or WP_000816621.1

16. Methenyltetrahydrofolate Cyclohydrolase, EC 3.5.4.9
   H2O + 5,10-Methenyltetrahydrofolate <=> 10-Formyltetrahydrofolate + H+  (cytoplasm)
   Genes: HPNQ392_RS02280 and HPNQ392_RS02280

17. formyltetrahydrofolate deformylase, EC 3.5.1.10
   10-Formyltetrahydrofolate + H2O => Formate + H+ + 5,6,7,8-Tetrahydrofolate  (cytoplasm)
   Genes: HPNQ392_RS03070 or WP_000889257.1

18. Methylenetetrahydrofolate Dehydrogenase (NADP), EC 1.5.1.5
   5,10-Methylenetetrahydrofolate + NADP+ <=> 5,10-Methenyltetrahydrofolate + NADPH  (cytoplasm)
   Genes: HPNQ392_RS02280 and HPNQ392_RS02280

19. GTP 7, 8-8, 9-Dihydrolase, EC 3.5.4.16
   GTP + H2O => Formamidopyrimidine nucleoside triphosphate  (cytoplasm)
   Genes: HPNQ392_RS07740

20. Formamidopyrimidine Nucleoside Triphosphate 7, 8-8, 9-Dihydrolase, EC 3.5.4.16
   Formamidopyrimidine nucleoside triphosphate + H2O => 2,5-Diaminopyrimidine nucleoside triphosphate + Formate + H+  (cytoplasm)
   Genes: HPNQ392_RS07740

21. GTP 7, 8-8, 9-Dihydrolase, EC 3.5.4.16
   2,5-Diaminopyrimidine nucleoside triphosphate => 2,5-Diamino-6-(5-triphosphoryl-3,4-trihydroxy-2-oxopentyl)- amino-4-oxopyrimidine  (cytoplasm)
   Genes: HPNQ392_RS07740

22. 2-Amino-4-Hydroxy-6- (Erythro-1, 2, 3-Trihydroxypropyl) Dihydropteridine Triphosphate 7, 8-8, 9-Dihydrolase, EC 3.5.4.16
   7,8-dihydroneopterin 3-triphosphate(4-) + H2O => 2,5-Diamino-6-(5-triphosphoryl-3,4-trihydroxy-2-oxopentyl)- amino-4-oxopyrimidine  (cytoplasm)
   Genes: HPNQ392_RS07740

23. 5-Methyltetrahydrofolate:NAD+ Oxidoreductase / Ec:1.5.1.20
   5-Methyltetrahydrofolate + NAD+ <=> 2 H+ + 5,10-Methylenetetrahydrofolate + NADH  (cytoplasm)

Genes: WP_001223532.1, HPNQ392_RS00150, HPNQ392_RS06030, WP_000208848.1, HPNQ392_RS07500, WP_000275100.1, HPNQ392_RS00415, HPNQ392_RS01860, HPNQ392_RS04015, HPNQ392_RS07870, WP_000636046.1, WP_000570874.1, HPNQ392_RS05625, WP_000816621.1, HPNQ392_RS03070, WP_000889257.1, HPNQ392_RS04705, HPNQ392_RS02280, HPNQ392_RS07740